A KEGG organism pathway
Organism: Streptococcus sp. KHUD_012
The steps and any description are KEGG's general ones. This genome's genes are matched to them by orthology.
Only part of this genome's gene assignments is listed here.

Reactions:
  Acetyl-[acyl-carrier protein] + Malonyl-[acyl-carrier protein] => Acetoacetyl-[acp]. Acetyl-[acyl-carrier protein] + Malonyl-[acyl-carrier protein] <=> Acetoacetyl-[acp] + CO2 + Acyl-carrier protein (R04355, EC 2.3.1.179). Catalysed by 3-oxoacyl-[acyl-carrier-protein] synthase II: fabF (ABVF55_09035).
  Butyryl-[acp] + Malonyl-[acyl-carrier protein] => 3-Oxohexanoyl-[acp]. Butyryl-[acp] + Malonyl-[acyl-carrier protein] <=> 3-Oxohexanoyl-[acp] + CO2 + Acyl-carrier protein (R04952, EC 2.3.1.179). Catalysed by 3-oxoacyl-[acyl-carrier-protein] synthase II: fabF.
  Hexanoyl-[acp] + Malonyl-[acyl-carrier protein] => 3-Oxooctanoyl-[acp]. Hexanoyl-[acp] + Malonyl-[acyl-carrier protein] <=> 3-Oxooctanoyl-[acp] + CO2 + Acyl-carrier protein (R04957, EC 2.3.1.179). Catalysed by 3-oxoacyl-[acyl-carrier-protein] synthase II: fabF.
  Octanoyl-[acp] + Malonyl-[acyl-carrier protein] => 3-Oxodecanoyl-[acp]. Octanoyl-[acp] + Malonyl-[acyl-carrier protein] <=> 3-Oxodecanoyl-[acp] + CO2 + Acyl-carrier protein (R04960, EC 2.3.1.179). Catalysed by 3-oxoacyl-[acyl-carrier-protein] synthase II: fabF.
  Decanoyl-[acp] + Malonyl-[acyl-carrier protein] => 3-Oxododecanoyl-[acp]. Decanoyl-[acp] + Malonyl-[acyl-carrier protein] <=> 3-Oxododecanoyl-[acp] + CO2 + Acyl-carrier protein (R04963, EC 2.3.1.179). Catalysed by 3-oxoacyl-[acyl-carrier-protein] synthase II: fabF.
  Dodecanoyl-[acyl-carrier protein] + Malonyl-[acyl-carrier protein] => 3-Oxotetradecanoyl-[acp]. Dodecanoyl-[acyl-carrier protein] + Malonyl-[acyl-carrier protein] <=> 3-Oxotetradecanoyl-[acp] + CO2 + Acyl-carrier protein (R04726, EC 2.3.1.179). Catalysed by 3-oxoacyl-[acyl-carrier-protein] synthase II: fabF.
  Tetradecanoyl-[acp] + Malonyl-[acyl-carrier protein] => 3-Oxohexadecanoyl-[acp]. Tetradecanoyl-[acp] + Malonyl-[acyl-carrier protein] <=> 3-Oxohexadecanoyl-[acp] + CO2 + Acyl-carrier protein (R04968, EC 2.3.1.179). Catalysed by 3-oxoacyl-[acyl-carrier-protein] synthase II: fabF.
  Acetyl-CoA <=> Malonyl-CoA. ATP + Acetyl-CoA + HCO3- <=> ADP + Orthophosphate + Malonyl-CoA (R00742, EC 6.4.1.2). Catalysed by acetyl-CoA carboxylase carboxyl transferase subunit beta: accD (ABVF55_09015).
  Acyl-[acyl-carrier protein] + Malonyl-[acyl-carrier protein] => 3-Oxoacyl-[acyl-carrier protein]. Acyl-[acyl-carrier protein] + Malonyl-[acyl-carrier protein] <=> 3-Oxoacyl-[acyl-carrier protein] + CO2 + Acyl-carrier protein (R02768, EC 2.3.1.179). Catalysed by 3-oxoacyl-[acyl-carrier-protein] synthase II: fabF.
  Hexadecanoyl-[acp] + Malonyl-[acyl-carrier protein] => 3-Oxostearoyl-[acp]. Hexadecanoyl-[acp] + Malonyl-[acyl-carrier protein] <=> 3-Oxostearoyl-[acp] + Acyl-carrier protein + CO2 (R07762, EC 2.3.1.179). Catalysed by 3-oxoacyl-[acyl-carrier-protein] synthase II: fabF.

The pathway described above: Fatty acid biosynthesis - Streptococcus sp. KHUD_012
KEGG pathway stkd00061
Class: Metabolism > Lipid metabolism
